One subsystem of XR_BF (itsamit/BovineGut), a genome-scale metabolic model of an organism or community that the file does not name: 6 reactions and 4 genes.
The model file names no subsystems; reactions are grouped by the subsystem or pathway that their identifiers have in BiGG, VMH, KEGG or MetaCyc, so a group may be only a fragment of its pathway.

1. rxn03921, EC 1.2.1.-
   1-Hydroxy-2-naphthaldehyde + H2O + NAD <=> 1-Hydroxy-2-naphthoate + NADH + 2 H+  (c0bf)
   Genes: fig|6666666.1032887.peg.18

2. rxn07609, EC 3.7.1.-
   2-Hydroxy-6-oxo-6-(2-carboxyphenyl)-hexa-2,4-dienoate + H2O <=> Phthalate + H+ + Oxopent-4-enoate  (c0bf)
   Genes: fig|6666666.1032887.peg.2174

3. 2 formylbenzoate NAD plus oxidoreductase, EC 1.2.1.78
   o-Formylbenzoic acid + H2O + NAD <=> NADH + 2 H+ + Phthalate  (c0bf)
   Genes: fig|6666666.1032887.peg.18

4. rxn03921, EC 1.2.1.-
   1-Hydroxy-2-naphthaldehyde + H2O + NAD <=> 1-Hydroxy-2-naphthoate + NADH + 2 H+  (c0pr)
   Genes: fig|6666666.670881.peg.47

5. rxn07609, EC 3.7.1.-
   2-Hydroxy-6-oxo-6-(2-carboxyphenyl)-hexa-2,4-dienoate + H2O <=> Phthalate + H+ + Oxopent-4-enoate  (c0pr)
   Genes: fig|6666666.670881.peg.1149

6. 2 formylbenzoate NAD plus oxidoreductase, EC 1.2.1.78
   o-Formylbenzoic acid + H2O + NAD <=> NADH + 2 H+ + Phthalate  (c0pr)
   Genes: fig|6666666.670881.peg.47

Subsystem: Polycyclic aromatic hydrocarbon degradation